Vibrio cholerae O395 (ModelSEED/ProjectNotebooks): superpathway of chorismate metabolism
Organism: Vibrio cholerae O395
3 reactions and 3 genes.
The model file names no subsystems; reactions are grouped by the subsystem or pathway that their identifiers have in BiGG, VMH, KEGG or MetaCyc, so a group may be only a fragment of its pathway.

1. ATP:2,3-dihydroxybenzoate adenylyltransferase, EC 2.7.7.58
   H+ + 2,3-Dihydroxybenzoate + ATP ⇌ (2,3-Dihydroxybenzoyl)adenylate + PPi  (cytosol)
   Genes: peg_1125

2. 1,4-dihydroxy-2-naphthoate octaprenyltransferase, EC 2.5.1.74
   H+ + 1-4-Dihydroxy-2-naphthoate + Farnesylfarnesylgeraniol → 2-Demethylmenaquinol 8 + CO2 + PPi  (cytosol)
   Genes: peg_2824

3. GTP 7,8-8,9-dihydrolase, EC 3.5.4.16
   H2O + GTP → H+ + Formate + 7,8-Dihydroneopterin 3'-triphosphate  (cytosol)
   Genes: peg_485